397 (emmaatlls/git_repository_emma): Cholesterol degradation
Organism: an organism or community that the file does not name
30 reactions and 8 genes.
The model file names no subsystems; reactions are grouped by the subsystem or pathway that their identifiers have in BiGG, VMH, KEGG or MetaCyc, so a group may be only a fragment of its pathway.

1. MNXR6103 (CHOD)
   Chsterol c + O2 → Cholest-4-en-3-one + Hydrogen peroxide  (cytosol)
   Genes: NHOLFE_01129

2. MNXR19061 (CYP1)
   Cholest-4-en-3-one + NADH + O2 → H+ + H2O + 26-Hydroxycholest-4-en-3-one + NAD+  (cytosol)

3. CYP2
   26-Hydroxycholest-4-en-3-one + NAD+ → H+ + NADH + 26-Oxocholest-4-en-3-one  (cytosol)

4. CYP3
   H+ + NADH + O2 + 26-Oxocholest-4-en-3-one → 26-Carboxycholest-4-en-3-one + H2O + NAD+  (cytosol)

5. MNXR86378 (FADD17)
   ATP + 26-Carboxycholest-4-en-3-one + CoA + 3 H+ → ADP + CoA-cholest-4-en-3-one C8 side chain + Phosphate  (cytosol)

6. MNXR87732 (FADE281)
   CoA-cholest-4-en-3-one C8 side chain + FAD → CoA-24-ene-cholest-4-en-3-one C8 side chain + FADH2  (cytosol)

7. ECHA191
   CoA-24-ene-cholest-4-en-3-one C8 side chain + H2O ⇌ CoA-24-hydroxy-cholest-4-en-3-one C8 side chain  (cytosol)

8. FADB2
   CoA-24-hydroxy-cholest-4-en-3-one C8 side chain + NAD+ → H+ + NADH + CoA-24-one-cholest-4-en-3-one C8 side chain  (cytosol)

9. MNXR76950 (FADE51)
   CoA + CoA-24-one-cholest-4-en-3-one C8 side chain → CoA-cholest-4-en-3-one C5 side chain + Propanoyl-CoA  (cytosol)

10. MNXR87732 (CHOLCOA)
   CoA-cholest-4-en-3-one C5 side chain + FAD → CoA-22-ene-cholest-4-en-3-one C5 side chain + FADH2  (cytosol)

11. ECHA192
   CoA-22-ene-cholest-4-en-3-one C5 side chain + H2O ⇌ CoA-22-hydroxy-cholest-4-en-3-one C5 side chain  (cytosol)

12. FADB3
   CoA-22-hydroxy-cholest-4-en-3-one C5 side chain + NAD+ → H+ + NADH + CoA-22-one-cholest-4-en-3-one C5 side chain  (cytosol)

13. MNXR22325 (FADE52)
   CoA + CoA-22-one-cholest-4-en-3-one C5 side chain → Acetyl-CoA + CoA-cholest-4-en-3-one C3 side chain  (cytosol)

14. MNXR87738 (FADE282)
   CoA-cholest-4-en-3-one C3 side chain + FAD → CoA-20-ene-cholest-4-en-3-one C5 side chain + FADH2  (cytosol)

15. ECHA193
   CoA-20-ene-cholest-4-en-3-one C5 side chain + H2O ⇌ CoA-20-hydroxy-cholest-4-en-3-one C5 side chain  (cytosol)

16. MNXR76960 (PRCOA1)
   CoA-20-hydroxy-cholest-4-en-3-one C5 side chain → Androst-4-ene-3,17-dione + 4 H+ + Propanoyl-CoA  (cytosol)

17. MNXR85993 (KSTD)
   Androst-4-ene-3,17-dione + NAD+ → Androsta-1,4-diene-3,17-dione + H+ + NADH  (cytosol)
   Genes: NHOLFE_01578

18. R09860 (KSH)
   Androsta-1,4-diene-3,17-dione + H+ + NADH + O2 → 9alpha-Hydroxyandrosta-1,4-diene-3,17-dione + H2O + NAD+  (cytosol)
   Genes: NHOLFE_03861

19. MNXR19078 (3HSA)
   9alpha-Hydroxyandrosta-1,4-diene-3,17-dione → Secophenol  (cytosol)

20. MNXR75761 (HSA)
   Secophenol + Reduced FMN + O2 → 3,4-Dihydroxy-9,10-secoandrosta-1,3,5(10)-triene-9,17-dione + FMN C17H19N4O9P + H2O  (cytosol)
   Genes: NHOLFE_02945 and NHOLFE_03864

21. R04597 (HSAC)
   3,4-Dihydroxy-9,10-secoandrosta-1,3,5(10)-triene-9,17-dione + O2 → 9,10-disecoandrosta-1(10),2-dien-4-oate  (cytosol)

22. MNXR76953 (HDAD)
   9,10-disecoandrosta-1(10),2-dien-4-oate + H2O → (2Z,4Z)-2-Hydroxyhexa-2,4-dienoic acid + 3-[(3aS,4S,7aS)-7a-Methyl-1,5-dioxo-octahydro-1H-inden-4-yl]propanoic acid  (cytosol)
   Genes: NHOLFE_04161

23. R09960 (HSAE)
   H2O + (2Z,4Z)-2-Hydroxyhexa-2,4-dienoic acid → 4-Hydroxy-2-oxohexanoic acid + H+  (cytosol)

24. MNXR22341 (FADD3)
   ATP + CoA + 3 H+ + 3-[(3aS,4S,7aS)-7a-Methyl-1,5-dioxo-octahydro-1H-inden-4-yl]propanoic acid → AMP + 3-[(3aS,4S,7aS)-7a-Methyl-1,5-dioxo-octahydro-1H-inden-4-yl]propanoyl-CoA; + Diphosphate  (cytosol)
   Genes: NHOLFE_05646

25. HIPB
   H+ + 3-[(3aS,4S,7aS)-7a-Methyl-1,5-dioxo-octahydro-1H-inden-4-yl]propanoyl-CoA; + NADH → 5-hydroxy-3-[(3aS,4S,5R,7aS)-7a-methyl-1,5-dioxo-octahydro-1H-inden-4-yl]propanoyl-CoA + NAD+  (cytosol)

26. MNXR87739 (FADE30)
   5-hydroxy-3-[(3aS,4S,5R,7aS)-7a-methyl-1,5-dioxo-octahydro-1H-inden-4-yl]propanoyl-CoA + FAD + H+ → FADH2 + (2E)-3-[(3aS,4S,5R,7aS)-5-hydroxy-7a-methyl-1-oxo-octahydro-1H-inden-4-yl]prop-2-enoyl-CoA  (cytosol)

27. MNXR84970 (ECHA20)
   H2O + (2E)-3-[(3aS,4S,5R,7aS)-5-hydroxy-7a-methyl-1-oxo-octahydro-1H-inden-4-yl]prop-2-enoyl-CoA → 3-[(3aS,4S,5R,7aS)-5-hydroxy-7a-methyl-1-oxo-octahydro-1H-inden-4-yl]-3-hydroxypropanoyl-CoA  (cytosol)

28. MNXR22345 (CHCD)
   3-[(3aS,4S,5R,7aS)-5-hydroxy-7a-methyl-1-oxo-octahydro-1H-inden-4-yl]-3-hydroxypropanoyl-CoA + NAD+ → H+ + 3-[(3aS,4S,5R,7aS)-5-hydroxy-7a-methyl-1-oxo-octahydro-1H-inden-4-yl]-3-oxopropanoyl-CoA + NADH  (cytosol)

29. HIAA
   H2O + 3-[(3aS,4S,5R,7aS)-5-hydroxy-7a-methyl-1-oxo-octahydro-1H-inden-4-yl]-3-oxopropanoyl-CoA → Acetyl-CoA + 3-[(3aS,4S,5R,7aS)-5-hydroxy-7a-methyl-1-oxo-octahydro-1H-indene-4-carboxylate  (cytosol)

30. MNXR19104 (CHOL1)
   Chsterol c + NAD+ → Cholest-4-en-3-one + H+ + NADH  (cytosol)
   Genes: NHOLFE_02128